Pathway: RNA degradation - Legionella pneumophila subsp. pneumophila ATCC 43290 (serogroup 12)
KEGG pathway lpe03018
Organism: Legionella pneumophila subsp. pneumophila ATCC 43290 (serogroup 12) (Prokaryotes > Bacteria > other Gammaproteobacteria > Legionella)
Genes are placed on KEGG's reference pathway by orthology. The organism may not use every step.
Class: Genetic Information Processing > Folding, sorting and degradation

The correct processing, quality control and turnover of cellular RNA molecules are critical to many aspects in the expression of genetic information. In eukaryotes, two major pathways of mRNA decay exist and both pathways are initiated by poly(A) shortening of the mRNA. In the 5' to 3' pathway, this is followed by decapping which then permits the 5' to 3' exonucleolytic degradation of transcripts. In the 3' to 5' pathway, the exosome, a large multisubunit complex, plays a key role. The exosome exists in archaeal cells, too. In bacteria, endoribonuclease E, a key enzyme involved in RNA decay and processing, organizes a protein complex called degradosome. RNase E or R interacts with the phosphate-dependent exoribonuclease polynucleotide phosphorylase, DEAD-box helicases, and additional factors in the RNA-degrading complex.

## Genes
  lp12_2861: (di)nucleoside polyphosphate hydrolase [K08311; EC 3.6.1.-]
  lp12_2289: ribonuclease E [K08300; EC 3.1.26.12]
  lp12_1978: enolase [K01689; EC 4.2.1.11]
  lp12_2759: polyribonucleotide nucleotidyltransferase [K00962; EC 2.7.7.8]
  lp12_0254: ATP-dependent RNA helicase, DEAD box family [K11927; EC 5.6.2.7]
  lp12_0093: (exo)ribonuclease R [K12573; EC 3.1.13.1]
  lp12_2338: ATP-dependent RNA helicase [K05592; EC 5.6.2.7]
  lp12_0889: ATP-dependent DNA helicase RecQ [K03654; EC 5.6.2.4]
  lp12_2923: transcription termination factor Rho [K03628]
  dnaK (lp12_1966): chaperone protein DnaK, heat shock protein Hsp70 [K04043]
  lp12_0695: Hsp60, 60K heat shock protein HtpB [K04077; EC 5.6.1.7]
  lp12_0009: host factor-I protein for bacteriophage Q beta replication [K03666]
  lp12_0292: polyphosphate kinase [K00937; EC 2.7.4.1]
  lp12_1476: poly(A) polymerase I [K00970; EC 2.7.7.19]
